pyrimidine deoxyribonucleotide phosphorylation in an organism or community that the file does not name
Subsystem of Coproplasma_avistercoris_corn_gapFilled_adapted (ParkinsonLab/Chicken_microbiome), a genome-scale metabolic model of an organism or community that the file does not name. It holds 3 reactions and 2 genes.

reaction | equation | compartment | EC | gene rule | PMID
rxn01513_c0: ATP:dTMP phosphotransferase | H+ + ATP + dTMP ⇌ ADP + dTDP | cytosol | 2.7.4.12, 2.7.4.13, 2.7.4.9 | k141_358_1291_734 | -
rxn01517_c0: ATP:dUMP phosphotransferase | H+ + ATP + dUMP ⇌ ADP + dUDP | cytosol | 2.7.4.12, 2.7.4.13, 2.7.4.9 | k141_358_1291_734 | -
rxn06630_c0: ATP:deoxynucleoside-phosphate phosphotransferase | ATP + Deoxynucleoside phosphate ⇌ ADP + Deoxynucleoside diphosphate | cytosol | 2.7.4.25, 2.7.4.14, 2.7.4.13 | k141_692_13393_12227 | -